One subsystem of AGORA 1.03 Nevskia ramosa DSM 11499, a genome-scale metabolic model of Nevskia ramosa DSM 11499: 18 reactions and 4 genes.

1. Hydrolysis of L-alanyl-L-aspartate
   L-alanyl-L-aspartate + H2O <=> L-alanine + L-aspartate(1-)  (cytosol)
   Genes: (g.207204.CDS.47 or g.207204.CDS.1445) or g.207204.CDS.2101 or g.207204.CDS.2371 or g.207204.CDS.2371

2. Hydrolysis of L-alanyl-L-glutamine
   L-alanyl-L-glutamine + H2O <=> L-alanine + L-glutamine  (cytosol)
   Genes: (g.207204.CDS.1445 or g.207204.CDS.47) or g.207204.CDS.2101 or g.207204.CDS.2371 or g.207204.CDS.2371

3. Hydrolysis of L-alanyl-L-glutamate
   L-alanyl-L-glutamate + H2O <=> L-alanine + L-glutamate(1-)  (cytosol)
   Genes: (g.207204.CDS.47 or g.207204.CDS.1445) or g.207204.CDS.2101 or g.207204.CDS.2371 or g.207204.CDS.2371

4. Hydrolysis of L-alanylglycine
   L-alanylglycine + H2O <=> L-alanine + Glycine  (cytosol)
   Genes: (g.207204.CDS.1445 or g.207204.CDS.47) or g.207204.CDS.2101 or g.207204.CDS.2371 or g.207204.CDS.2371

5. Hydrolysis of L-alanyl-L-histidine
   L-alanyl-L-histidine + H2O <=> L-alanine + L-histidine  (cytosol)
   Genes: (g.207204.CDS.1445 or g.207204.CDS.47) or g.207204.CDS.2101 or g.207204.CDS.2371 or g.207204.CDS.2371

6. Hydrolysis of L-alanyl-L-leucine
   L-alanyl-L-leucine + H2O <=> L-alanine + L-leucine  (cytosol)
   Genes: (g.207204.CDS.47 or g.207204.CDS.1445) or g.207204.CDS.2101 or g.207204.CDS.2371 or g.207204.CDS.2371

7. Hydrolysis of L-alanyl-L-threonine
   L-alanyl-L-threonine + H2O <=> L-alanine + L-threonine  (cytosol)
   Genes: (g.207204.CDS.47 or g.207204.CDS.1445) or g.207204.CDS.2101 or g.207204.CDS.2371 or g.207204.CDS.2371

8. Hydrolysis of L-methionyl-L-alanine
   H2O + L-methionyl-L-alanine <=> L-alanine + L-methionine  (cytosol)
   Genes: (g.207204.CDS.1445 or g.207204.CDS.47) or g.207204.CDS.2101 or g.207204.CDS.2371 or g.207204.CDS.2371

9. Hydrolysis of Glycyl-L-methionine
   Glycyl-L-methionine + H2O <=> Glycine + L-methionine  (cytosol)
   Genes: (g.207204.CDS.47 or g.207204.CDS.1445) or g.207204.CDS.2101 or g.207204.CDS.2371 or g.207204.CDS.2371

10. Hydrolysis of Glycyl-L-asparagine
   Glycyl-L-asparagine + H2O <=> L-asparagine + Glycine  (cytosol)
   Genes: (g.207204.CDS.47 or g.207204.CDS.1445) or g.207204.CDS.2101 or g.207204.CDS.2371 or g.207204.CDS.2371

11. Hydrolysis of Glycyl-L-aspartate
   Glycyl-L-aspartate + H2O <=> L-aspartate(1-) + Glycine  (cytosol)
   Genes: (g.207204.CDS.47 or g.207204.CDS.1445) or g.207204.CDS.2101 or g.207204.CDS.2371 or g.207204.CDS.2371

12. Hydrolysis of Glycyl-L-glutamine
   Glycyl-L-glutamine + H2O <=> L-glutamine + Glycine  (cytosol)
   Genes: (g.207204.CDS.1445 or g.207204.CDS.47) or g.207204.CDS.2101 or g.207204.CDS.2371 or g.207204.CDS.2371

13. Hydrolysis of Glycyl-L-glutamate
   Glycyl-L-glutamate + H2O <=> L-glutamate(1-) + Glycine  (cytosol)
   Genes: (g.207204.CDS.1445 or g.207204.CDS.47) or g.207204.CDS.2101 or g.207204.CDS.2371 or g.207204.CDS.2371

14. Hydrolysis of Glycylleucine, EC 3.4.11.2
   Glycylleucine + H2O <=> Glycine + L-leucine  (cytosol)
   Genes: (g.207204.CDS.47 or g.207204.CDS.1445) or g.207204.CDS.2101 or g.207204.CDS.2371 or g.207204.CDS.2371

15. Hydrolysis of Glycylphenylalanine, EC 3.4.11.2, 3.4.13
   Glycylphenylalanine + H2O <=> Glycine + L-phenylalanine  (cytosol)
   Genes: (g.207204.CDS.47 or g.207204.CDS.1445) or g.207204.CDS.2101 or g.207204.CDS.2371 or g.207204.CDS.2371

16. Hydrolysis of Prolylglycine, EC 3.4.13.18
   Glycylproline + H2O <=> Glycine + L-proline  (cytosol)
   Genes: (g.207204.CDS.1445 or g.207204.CDS.47) or g.207204.CDS.2101 or g.207204.CDS.2371 or g.207204.CDS.2371

17. Hydrolysis of Glycyl-L-tyrosine
   Glycyl-L-tyrosine + H2O <=> Glycine + L-tyrosine  (cytosol)
   Genes: (g.207204.CDS.47 or g.207204.CDS.1445) or g.207204.CDS.2101 or g.207204.CDS.2371 or g.207204.CDS.2371

18. Gly-Cys aminopeptidase
   Gly-Cys + H2O => L-cysteine + Glycine  (cytosol)
   Genes: (g.207204.CDS.1445 or g.207204.CDS.47) or g.207204.CDS.2101 or g.207204.CDS.2371 or g.207204.CDS.2371

Genes: g.207204.CDS.47, g.207204.CDS.1445, g.207204.CDS.2101, g.207204.CDS.2371

Subsystem: Peptide metabolism